One subsystem of Path2Models BMID000000141784, a genome-scale metabolic model of Legionella pneumophila subsp. pneumophila ATCC 43290: 2 reactions and 1 gene.
The model assigns no subsystems; reactions are grouped by the KEGG pathway of their KEGG reaction, so a group may be only a fragment of its pathway. Arrows are two-way because the pipeline did not curate directions.

reaction | equation | compartment | EC | gene rule | PMID
retinol:NAD+ oxidoreductase | H(+) + NADH(2-) + retinal ⇌ all-trans-retinol + NAD(+) | intracellular | 1.1.1.1, 1.1.1.105 | lp12_2484 | -
retinol: NADP+ oxidoreductase | H(+) + retinal + NADPH ⇌ all-trans-retinol + NADP(+) | intracellular | 1.1.1.-, 1.1.1.105, 1.1.1.300 | lp12_2484 | -

Subsystem: Retinol metabolism